One subsystem of SRR9275342.asm1 (Gibbons-Lab/2021_microbiome_course_data), a genome-scale metabolic model of an organism or community that the file does not name: 20 reactions and 22 genes.
The model file names no subsystems; reactions are grouped by the subsystem or pathway that their identifiers have in BiGG, VMH, KEGG or MetaCyc, so a group may be only a fragment of its pathway.

reaction | equation | compartment | EC | gene rule | PMID
3-deoxy-D-arabino-heptulosonate 7-phosphate synthetase | D-Erythrose 4-phosphate + H2O + Phosphoenolpyruvate -> 2-Dehydro-3-deoxy-D-arabino-heptonate 7-phosphate + Phosphate | cytosol | 2.5.1.54 | k141_30_277 or k141_30_278 | -
3-dehydroquinate synthase | 2-Dehydro-3-deoxy-D-arabino-heptonate 7-phosphate -> 3-Dehydroquinate + Phosphate | cytosol | 4.2.3.4 | k141_30_729 | -
3-dehydroquinate dehydratase, irreversible | 3-Dehydroquinate -> 3-Dehydroshikimate + H2O | cytosol | 4.2.1.10 | k141_30_729 or k141_30_730 or k141_33_37 | -
Shikimate dehydrogenase | 3-Dehydroshikimate + H+ + NADPH <-> NADP+ + Shikimate | cytosol | 1.1.1.25, 1.1.1.282 | k141_12_62 or k141_30_729 | -
Shikimate kinase | ATP + Shikimate -> ADP + H+ + Shikimate 5-phosphate | cytosol | 2.7.1.71 | k141_30_729 | -
3-phosphoshikimate 1-carboxyvinyltransferase | Phosphoenolpyruvate + Shikimate 5-phosphate <-> 5-O-(1-Carboxyvinyl)-3-phosphoshikimate + Phosphate | cytosol | 2.5.1.19 | k141_21_15 or k141_30_708 or k141_30_729 | -
Chorismate synthase | 5-O-(1-Carboxyvinyl)-3-phosphoshikimate -> Chorismate + Phosphate | cytosol | 4.2.3.5 | k141_30_728 | -
Anthranilate synthase | Chorismate + L-Glutamine -> Anthranilate + L-Glutamate + H+ + Pyruvate | cytosol | 4.1.3.27 | k141_30_46 or k141_30_815 or (k141_21_60 and k141_30_815) or (k141_30_46 and k141_30_815) | -
Anthranilate phosphoribosyltransferase | Anthranilate + 5-Phospho-alpha-D-ribose 1-diphosphate -> Diphosphate + N-(5-Phospho-D-ribosyl)anthranilate | cytosol | 2.4.2.18 | k141_21_60 or k141_30_46 or k141_30_815 | -
Phosphoribosylanthranilate isomerase (irreversible) | N-(5-Phospho-D-ribosyl)anthranilate -> 1-(2-Carboxyphenylamino)-1-deoxy-D-ribulose 5-phosphate | cytosol | 5.3.1.24 | k141_26_53 | -
Indole-3-glycerol-phosphate synthase | 1-(2-Carboxyphenylamino)-1-deoxy-D-ribulose 5-phosphate + H+ -> C'-(3-Indolyl)-glycerol 3-phosphate + CO2 + H2O | cytosol | 4.1.1.48 | k141_30_46 or k141_30_816 | -
Tryptophan synthase (indoleglycerol phosphate) | C'-(3-Indolyl)-glycerol 3-phosphate + L-Serine -> Glyceraldehyde 3-phosphate + H2O + L-Tryptophan | cytosol | 4.2.1.20 | k141_30_816 or k141_30_817 or (k141_30_816 and k141_30_817) | -
Tryptophan synthase (indoleglycerol phosphate) | C'-(3-Indolyl)-glycerol 3-phosphate -> Glyceraldehyde 3-phosphate + Indole | cytosol | 4.1.2.8, 4.2.1.20 | k141_30_816 or k141_30_817 or (k141_30_816 and k141_30_817) | -
Tryptophan synthase (indole) | Indole + L-Serine -> H2O + L-Tryptophan | cytosol | 4.2.1.122, 4.2.1.20 | k141_30_816 or (k141_30_816 and k141_30_817) | -
Phenylalanine transaminase | 2-Oxoglutarate + L-Phenylalanine <-> L-Glutamate + Phenylpyruvate | cytosol | 2.6.1.1, 2.6.1.5, 2.6.1.57, 2.6.1.9 | k141_12_55 or k141_26_57 or k141_28_24 or k141_30_196 or k141_30_249 | -
Tyrosine transaminase | 2-Oxoglutarate + L-Tyrosine <-> 3-(4-Hydroxyphenyl)pyruvate + L-Glutamate | cytosol | 2.6.1.1, 2.6.1.5, 2.6.1.57, 2.6.1.9 | k141_12_55 or k141_26_57 or k141_28_24 or k141_30_196 or k141_30_249 | -
Tyrosine transaminase  irreversible | 3-(4-Hydroxyphenyl)pyruvate + L-Glutamate -> 2-Oxoglutarate + L-Tyrosine | cytosol | 2.6.1.1, 2.6.1.5, 2.6.1.57, 2.6.1.9 | k141_30_249 | -
Chorismate mutase | Chorismate -> Prephenate | cytosol | 5.4.99.5 | k141_33_50 | -
Prephenate dehydrogenase | NAD+ + Prephenate -> 3-(4-Hydroxyphenyl)pyruvate + CO2 + NADH | cytosol | 1.3.1.12 | k141_21_15 or k141_33_50 | -
Prephenate dehydratase | H+ + Prephenate -> CO2 + H2O + Phenylpyruvate | cytosol | 4.2.1.51, 4.2.1.91 | k141_21_14 | -

Genes: k141_21_60, k141_30_46, k141_30_815, k141_33_50, k141_30_728, k141_30_277, k141_30_278, k141_30_729, k141_30_730, k141_33_37, k141_30_816, k141_12_55, k141_26_57, k141_28_24, k141_30_196, k141_30_249, k141_21_15, k141_21_14, k141_26_53, k141_30_708, k141_12_62, k141_30_817

Subsystem: Tyrosine, Tryptophan, and Phenylalanine Metabolism